Path2Models BMID000000142403: Citrate cycle (TCA cycle)
Organism: Mycoplasma putrefaciens Mput9231
9 reactions and 4 genes.
The model assigns no subsystems; reactions are grouped by the KEGG pathway of their KEGG reaction, so a group may be only a fragment of its pathway. Arrows are two-way because the pipeline did not curate directions.

- H(+) + H(+) + pyruvate + Thiamine diphosphate <=> CO(2) + 2-Hydroxyethyl-ThPP in the intracellular. pyruvate:thiamin diphosphate acetaldehydetransferase (decarboxylating) (EC 1.2.4.1, 2.2.1.6, 4.1.1.1), encoded by MPUT9231_1620 or MPUT9231_1630 or MPUT9231_1570 or MPUT9231_1650.
- H(+) + [Dihydrolipoyllysine-residue acetyltransferase] S-acetyldihydrolipoyllysine + Thiamine diphosphate <=> 2-Hydroxyethyl-ThPP + Enzyme N6-(lipoyl)lysine in the intracellular. R03270 (EC 1.2.4.1), encoded by MPUT9231_1620 or MPUT9231_1630 or MPUT9231_1570 or MPUT9231_1650.
- H(+) + NADH(2-) + Enzyme N6-(lipoyl)lysine <=> dihydrolipoylprotein + NAD(+) in the intracellular. enzyme N6-(dihydrolipoyl)lysine:NAD+ oxidoreductase (EC 1.8.1.4), encoded by MPUT9231_1570 or MPUT9231_1650 or MPUT9231_1620 or MPUT9231_1630.
- dihydrolipoylprotein + succinyl-CoA(5-) <=> CoA + [Dihydrolipoyllysine-residue succinyltransferase] S-succinyldihydrolipoyllysine in the intracellular. succinyl-CoA:enzyme N6-(dihydrolipoyl)lysine S-succinyltransferase (EC 2.3.1.61), encoded by MPUT9231_1570 or MPUT9231_1650.
- [Dihydrolipoyllysine-residue succinyltransferase] S-succinyldihydrolipoyllysine + Thiamine diphosphate <=> 3-Carboxy-1-hydroxypropyl-ThPP + Enzyme N6-(lipoyl)lysine in the intracellular. R03316 (EC 1.2.4.2), encoded by MPUT9231_1570 or MPUT9231_1650.
- 2 H(+) + 2-oxoglutarate + Thiamine diphosphate <=> CO(2) + 3-Carboxy-1-hydroxypropyl-ThPP in the intracellular. R00621 (EC 1.2.4.2), encoded by MPUT9231_1570 or MPUT9231_1650.
- H(+) + CO(2) + reduced ferredoxin + acetyl-CoA(4-) <=> CoA + oxidized ferredoxin + pyruvate in the intracellular. pyruvate:ferredoxin 2-oxidoreductase (CoA-acetylating) (EC 1.2.7.-, 1.2.7.1), encoded by MPUT9231_1570 or MPUT9231_1620 or MPUT9231_1630 or MPUT9231_1650.
- 2 H(+) + CO(2) + 2 reduced ferredoxin + succinyl-CoA(5-) <=> CoA + 2 oxidized ferredoxin + 2-oxoglutarate in the intracellular. 2-oxoglutarate:ferredoxin oxidoreductase (decarboxylating) (EC 1.2.7.3), encoded by MPUT9231_1570 or MPUT9231_1650.
- dihydrolipoylprotein + acetyl-CoA(4-) <=> CoA + [Dihydrolipoyllysine-residue acetyltransferase] S-acetyldihydrolipoyllysine in the intracellular. acetyl-CoA:enzyme N6-(dihydrolipoyl)lysine S-acetyltransferase (EC 2.3.1.12), encoded by MPUT9231_1570 or MPUT9231_1620 or MPUT9231_1630 or MPUT9231_1650.